One subsystem of KBase model GCF_000212695.1, a genome-scale metabolic model of Cellulomonas fimi ATCC 484: 3 reactions and 2 genes.
The model file names no subsystems; reactions are grouped by the subsystem or pathway that their identifiers have in BiGG, VMH, KEGG or MetaCyc, so a group may be only a fragment of its pathway.

reaction | equation | compartment | EC | gene rule | PMID
AMP,sulfite:thioredoxin-disulfide oxidoreductase(adenosine-5'-phosphosulfate-forming) | APS + trdrd → AMP + H+ + Sulfite + trdox | cytosol | 1.8.4.10 | CELF_RS10690 | -
adenosine 3',5'-bisphosphate,sulfite:oxidized-thioredoxin oxidoreductase (3'-phosphoadenosine-5'-phosphosulfate -forming) | 3-phosphoadenylylsulfate + trdrd → Adenosine 3-5-bisphosphate + H+ + Sulfite + trdox | cytosol | 1.8.4.8 | CELF_RS10690 | -
FMNH2-dependent monooxygenase (methanesulfonate) | O2 + FMNH2 + methanesulfonate → H2O + FMN + Formaldehyde + H+ + Sulfite | cytosol | 1.14.14.34 | CELF_RS06020 | -

Subsystem: Sulfur metabolism